Fatty acid oxidation in Streptococcus mutans 14D
Subsystem of AGORA2 Streptococcus mutans 14D, a genome-scale metabolic model of Streptococcus mutans 14D, version 2.01. It holds 11 reactions and 12 genes.

- Acetyl-CoA + ATP + Bicarbonate => ADP + proton + Malonyl-CoA + hydrogenphosphate in the cytosol. Acetyl Coenzyme A Carboxylase (EC 6.4.1.2), encoded by SMU92_RS09430.
- acyl carrier protein + Malonyl-CoA <=> Coenzyme A + Malonyl-[acyl-carrier protein] in the cytosol. Malonyl Coenzyme A-Acp Transacylase (EC 2.3.1.85), encoded by SMU92_RS00915 or SMU92_RS00910 or WP_002277716.1 or SMU92_RS08440 or SMU92_RS04590.
- cis,cis-11,14-eicosadienoyl-CoA + Water => Coenzyme A + Cis,Cis-11,14-Eicosadienoic Acid + proton in the cytosol. Acylcoa Hydrolase, Cis, Cis-11, 14-Eicosadienoyl Coenzyme A, encoded by SMU92_RS04235 or WP_002292921.1.
- (13Z,16Z)-Docosadi-13,16-enoyl-CoA + Water <=> Coenzyme A + 13,16-Docosadienoic acid + 2 proton in the cytosol. (13Z,16Z)-Docosadi-13,16-enoyl-CoA hydrolase, encoded by WP_002292921.1 or SMU92_RS04235.
- Water + Octanoyl-ACP (n-C8:0ACP) => acyl carrier protein + proton + octanoate (n-C8:0) in the cytosol. fatty-acyl-ACP hydrolase (EC 3.1.2.21), encoded by SMU92_RS04235 or WP_002292921.1.
- acyl carrier protein + Acetyl-CoA <=> Acetyl-ACP + Coenzyme A in the cytosol. Acetyl Coenzyme A Acp Transacylase (EC 2.3.1.38), encoded by SMU92_RS08450 and SMU92_RS08425.
- Decanoyl-ACP (n-C10:0ACP) + Water <=> acyl carrier protein + caprate + proton in the cytosol. fatty-acyl-ACP hydrolase, encoded by SMU92_RS04235 or WP_002292921.1.
- clupanodonyl CoA + Water => clupanodonic acid + Coenzyme A + proton in the cytosol. Palmitoyl Coenzyme A Hydrolase (EC 3.1.2.2), encoded by SMU92_RS04235 or WP_002292921.1.
- 11Z,14Z,17Z-Eicosatrienoyl Coenzyme A + Water => 11,14,17-Eicosatrienoic acid + Coenzyme A + proton in the cytosol. Palmitoyl Coenzyme A Hydrolase (EC 3.1.2.2), encoded by SMU92_RS04235 or WP_002292921.1.
- adrenyl coenzyme A + Water => adrenic acid + Coenzyme A + proton in the cytosol. Palmitoyl Coenzyme A Hydrolase (EC 3.1.2.2), encoded by SMU92_RS04235 or WP_002292921.1.
- O2 + Palmitoyl-CoA (n-C16:0CoA) + All-trans-Retinol => Retinyl Palmitate + Coenzyme A + Water in the cytosol. Palmitoyl-CoA:retinol O-acyltransferase, encoded by WP_002265025.1 or SMU92_RS08665.

Genes: SMU92_RS09430, SMU92_RS08450, SMU92_RS08425, SMU92_RS04235, WP_002292921.1, SMU92_RS00915, SMU92_RS00910, WP_002277716.1, SMU92_RS08440, SMU92_RS04590, WP_002265025.1, SMU92_RS08665